Tetrahydrobiopterin metabolism in Escherichia coli O104 H4 str Ec11 5603
Subsystem of AGORA2 Escherichia coli O104 H4 str Ec11 5603, a genome-scale metabolic model of Escherichia coli O104 H4 str Ec11 5603, version 2.01. It holds 3 reactions and 2 genes.

- 6,7-dihydrobiopterin + H+ + NADH => NAD+ + 5,6,7,8-tetrahydrobiopterin in the cytosol. 6, 7-Dihydropteridine Reductase (EC 1.5.1.34), encoded by BAE71_RS04545.
- GTP + H2O => 7,8-dihydroneopterin 3-triphosphate(4-) + Formate + H+ in the cytosol. GTP Cyclohydrolase I (EC 3.5.4.16), encoded by 1240765.3.2989_1.peg.
- 6,7-dihydrobiopterin + H+ + NADPH => NADP+ + 5,6,7,8-tetrahydrobiopterin in the cytosol. NADPH:6, 7-Dihydropteridine Oxidoreductase Ec:1.5.1.34, encoded by BAE71_RS04545.